dec_sp_cf (Porthmeus/MeMoMe): (77) Fatty acid activation
Organism: an organism or community that the file does not name
11 reactions.

1. FACOAL150(ISO), EC 6.2.1.3
   fa3 + H+ + ATP + CoA -> fa3coa + PPi + AMP  (cytosol) Closed in the default model.

2. FACOAL160(ISO), EC 6.2.1.3
   fa6 + H+ + ATP + CoA -> fa6coa + PPi + AMP  (cytosol) Closed in the default model.

3. FACOAL170(ISO), EC 6.2.1.3
   H+ + fa11 + ATP + CoA -> fa11coa + PPi + AMP  (cytosol) Closed in the default model.

4. fatty-acid--CoA ligase (octadecanoate), EC 6.2.1.3
   H+ + ATP + ocdca + CoA -> PPi + strcoa + AMP  (cytosol) Closed in the default model.

5. FACOAL140(ISO), EC 6.2.1.3
   fa1 + H+ + ATP + CoA -> fa1coa + PPi + AMP  (cytosol) Closed in the default model.

6. FACOAL150(anteiso), EC 6.2.1.3
   H+ + fa4 + ATP + CoA -> PPi + AMP + fa4coa  (cytosol) Closed in the default model.

7. FACOAL170(anteiso), EC 6.2.1.3
   H+ + ATP + CoA + fa12 -> PPi + fa12coa + AMP  (cytosol) Closed in the default model.

8. fatty-acid--CoA ligase (tetradecanoate), EC 6.2.1.3
   Myristic acid + H+ + ATP + CoA -> PPi + AMP + Myristoyl-CoA  (cytosol) Closed in the default model.

9. fatty-acid--CoA ligase (octadecenoate)
   octadecenoate + H+ + ATP + CoA -> Octadecenoyl-CoA + PPi + AMP  (cytosol) Closed in the default model.

10. fatty-acid--CoA ligase (hexadecenoate), peroxisomal
   hexadecenoate + H+ + ATP + CoA -> PPi + Hexadecenoyl-CoA + AMP  (cytosol) Closed in the default model.

11. Palmitate:CoA ligase (AMP-forming), EC 6.2.1.3
   H+ + ATP + Palmitate + CoA -> Palmitoyl-CoA + PPi + AMP  (cytosol) Closed in the default model.